Biotin metabolism in Ilyobacter polytropus (strain DSM 2926 / CuHBu1)
Subsystem of Path2Models BMID000000140881, a genome-scale metabolic model of Ilyobacter polytropus (strain DSM 2926 / CuHBu1). It holds 15 reactions and 15 genes.
The model assigns no subsystems; reactions are grouped by the KEGG pathway of their KEGG reaction, so a group may be only a fragment of its pathway. Arrows are two-way because the pipeline did not curate directions.

reaction | equation | compartment | EC | gene rule | PMID
Biotinyl-5'-AMP:apo-[carboxylase] ligase (AMP-forming) | H(+) + AMP + Holo-[carboxylase] <=> biotinyl-5'-AMP + Apo-[carboxylase] | intracellular | 6.3.4.10, 6.3.4.11, 6.3.4.15, 6.3.4.9 | Ilyop_0222 | -
biotin:CoA ligase (AMP-forming) | H(+) + ATP + biotin <=> diphosphate(3-) + biotinyl-5'-AMP | intracellular | 6.2.1.11, 6.3.4.10, 6.3.4.11, 6.3.4.15, 6.3.4.9 | Ilyop_0222 | -
6-Carboxyhyxanoate:CoA ligase (AMP-forming) | diphosphate(3-) + AMP + pimeloyl-CoA(5-) <=> CoA + pimelate(2-) + ATP | intracellular | 6.2.1.14 | MetaCyc_GJ9I_1491_MONOMER | -
3-hydroxyglutaryl-[acp]-methyl-ester:NADP+ oxidoreductase | H(+) + NADPH + 3-Ketoglutaryl-[acp] methyl ester <=> NADP(+) + 3-Hydroxyglutaryl-[acp] methyl ester | intracellular | 1.1.1.100 | Ilyop_0274 or Ilyop_1509 or Ilyop_2112 | -
3-hydroxyglutaryl-[acp]-methyl-ester hydro-lyase | H2O + Enoylglutaryl-[acp] methyl ester <=> 3-Hydroxyglutaryl-[acp] methyl ester | intracellular | 4.2.1.59 | Ilyop_1114 | -
3-hydroxypimeloyl-[acp]-methyl-ester:NADP+ oxidoreductase | H(+) + NADPH + 3-Ketopimeloyl-[acp] methyl ester <=> NADP(+) + 3-Hydroxypimeloyl-[acp] methyl ester | intracellular | 1.1.1.100 | Ilyop_0274 or Ilyop_1509 or Ilyop_2112 | -
3-hydroxypimeloyl-[acp]-methyl-ester hydro-lyase | H2O + Enoylpimeloyl-[acp] methyl ester <=> 3-Hydroxypimeloyl-[acp] methyl ester | intracellular | 4.2.1.59 | Ilyop_1114 | -
7,8-Diaminononanoate:carbon-dioxide cyclo-ligase | 3 H(+) + dethiobiotin(1-) + ADP + phosphate <=> 7,8-diaminononanoate cation + CO(2) + ATP | intracellular | 6.3.3.3 | MetaCyc_GJ9I_1805_MONOMER | -
6-Carboxyhexanoyl-CoA:L-alanine C-carboxyhexanoyltransferase (decarboxylating) | H(+) + L-alanine zwitterion + pimeloyl-CoA(5-) <=> 8-amino-7-oxononanoic acid zwitterion + CoA + CO(2) | intracellular | 2.3.1.47 | Ilyop_1465 or MetaCyc_GJ9I_1491_MONOMER | -
S-Adenosyl-L-methionine:8-amino-7-oxononanoate aminotransferase | 8-amino-7-oxononanoic acid zwitterion + S-adenosyl-L-methionine <=> 7,8-diaminononanoate cation + S-adenosyl-4-methylthio-2-oxobutanoate | intracellular | 2.6.1.62 | Ilyop_1768 or MetaCyc_GJ9I_1805_MONOMER | -
RXN-11484.c | 8-amino-7-oxononanoic acid zwitterion + CO(2) + holo-[acyl-carrier protein] <=> Pimelyl-[acyl-carrier protein] + L-alanine zwitterion | intracellular | 2.3.1.47 | Ilyop_1465 | -
glutaryl-[acp]-methyl-ester:malonyl-[acyl-carrier protein] C-acyltransferase (decarboxylating) | CO(2) + holo-[acyl-carrier protein] + 3-Ketopimeloyl-[acp] methyl ester <=> carboxyacetyl-[acyl-carrier protein] + Glutaryl-[acp] methyl ester | intracellular | 2.3.1.179, 2.3.1.41 | Ilyop_1507 | -
S-adenosyl-L-methionine:malonyl-CoA O-methyltransferase | H(+) + S-adenosyl-L-homocysteine + Malonyl-[acp] methyl ester <=> S-adenosyl-L-methionine + carboxyacetyl-[acyl-carrier protein] | intracellular | 2.1.1.197 | Ilyop_0229 or Ilyop_2721 | -
dethiobiotin:sulfur sulfurtransferase | 2 H(+) + dethiobiotin(1-) + 2 S-adenosyl-L-methionine + 2 e(-) + a sulfur acceptor <=> biotin + 2 5'-deoxyadenosine + 2 L-methionine zwitterion | intracellular | 2.8.1.6 | Ilyop_0228 or Ilyop_1780 or Ilyop_2722 | -
malonyl-[acyl-carrier protein]-methyl-ester:malonyl-[acyl-carrier protein] C-acyltransferase | CO(2) + holo-[acyl-carrier protein] + 3-Ketoglutaryl-[acp] methyl ester <=> carboxyacetyl-[acyl-carrier protein] + Malonyl-[acp] methyl ester | intracellular | 2.3.1.179, 2.3.1.41 | Ilyop_1507 | -